One subsystem of iCN718 strain model 470.3353, a genome-scale metabolic model of Acinetobacter baumannii strain 470.3353: 3 reactions.

1. Glycine transport via ABC system
   ATP C10H12N5O13P3 [cytosol] + Glycine [extracellular space] + H2O [cytosol] → ADP C10H12N5O10P2 [cytosol] + Glycine [cytosol] + H+ [cytosol] + Phosphate [cytosol]

2. Glycine reversible transport via proton symport
   Glycine [extracellular space] + H+ [extracellular space] → Glycine [cytosol] + H+ [cytosol]

3. Glycine transport via sodium symport
   Glycine [extracellular space] + Sodium [extracellular space] → Glycine [cytosol] + Sodium [cytosol]

Subsystem: GLY transport